# Nitrogen cycle - Marinomonas posidonica
KEGG pathway mpc01310
Organism: Marinomonas posidonica (Prokaryotes > Bacteria > other Gammaproteobacteria > Marinomonas)
Derived from the reference map by orthology, which does not show that the pathway is active here.
Only part of this genome's gene assignments is listed here.
Class: Pathway map

[Reactions]
- Nitrate => Nitrite. Nitrite + Acceptor + H2O <=> Nitrate + Reduced acceptor (R00798, EC 1.7.99.-). Catalysed by assimilatory nitrate reductase catalytic subunit: Mar181_1255.
